Anthocyanin biosynthesis in Lactobacillus jensenii
Subsystem of Lactobacillus jensenii IM18-3 (Tjmoutinho/Lactobacillus), a genome-scale metabolic model of Lactobacillus jensenii. It holds 6 reactions and 1 gene.
The model file names no subsystems; reactions are grouped by the subsystem or pathway that their identifiers have in BiGG, VMH, KEGG or MetaCyc, so a group may be only a fragment of its pathway.

1. hydroxycinnamoyl-CoA:anthocyanidin 3,5-diglucoside 5-O-glucoside-6'''-O-hydroxycinnamoyltransferase, EC 2.3.1.153
   4-Coumaroyl-CoA + Pelargonin <-> CoA + Pelargonidin 3-O-beta-D-glucoside 5-O-(6-coumaroyl-beta-D-glucoside)  (cytosol)
   Genes: 1434654_._3_._peg_._95

2. hydroxycinnamoyl-CoA:anthocyanidin 3,5-diglucoside 5-O-glucoside-6'''-O-hydroxycinnamoyltransferase, EC 2.3.1.153
   Caffeoyl-CoA + Cyanin <-> CoA + Cyanidin 3-glucoside 5-caffeoylglucoside  (cytosol)
   Genes: 1434654_._3_._peg_._95

3. hydroxycinnamoyl-CoA:anthocyanidin 3,5-diglucoside 5-O-glucoside-6'''-O-hydroxycinnamoyltransferase, EC 2.3.1.153
   Caffeoyl-CoA + Delphin <-> CoA + Delphinidin 3-glucoside 5-caffoyl-glucoside  (cytosol)
   Genes: 1434654_._3_._peg_._95

4. hydroxycinnamoyl-CoA:anthocyanidin 3,5-diglucoside 5-O-glucoside-6'''-O-hydroxycinnamoyltransferase, EC 2.3.1.153
   4-Coumaroyl-CoA + Delphin <-> CoA + Delphinidin 3-O-beta-D-glucoside 5-O-(6-coumaroyl-beta-D-glucoside)  (cytosol)
   Genes: 1434654_._3_._peg_._95

5. hydroxycinnamoyl-CoA:anthocyanidin 3,5-diglucoside 5-O-glucoside-6'''-O-hydroxycinnamoyltransferase, EC 2.3.1.153
   Caffeoyl-CoA + Pelargonin <-> CoA + Pelargonidin 3-glucoside 5-caffeoylglucoside  (cytosol)
   Genes: 1434654_._3_._peg_._95

6. hydroxycinnamoyl-CoA:anthocyanidin 3,5-diglucoside 5-O-glucoside-6'''-O-hydroxycinnamoyltransferase, EC 2.3.1.153
   4-Coumaroyl-CoA + Cyanin <-> CoA + Cyanidin 3-O-beta-D-glucoside 5-O-(6-coumaroyl-beta-D-glucoside)  (cytosol)
   Genes: 1434654_._3_._peg_._95